GCA_000024945.1 (dienerlab/2026_strain_course): poly(ribitol phosphate) wall teichoic acid biosynthesis II (S. aureus)
Organism: an organism or community that the file does not name
5 reactions and 3 genes.

1. ATP phosphohydrolase (protein-secreting) (rxn00062_c0), EC 7.1.2.2
   H2O + ATP => Phosphate + H+ + ADP  (cytosol)
   Genes: CP001820_1_1536

2. UDP-N-acetyl-D-glucosamine 2-epimerase (rxn00292_c0), EC 5.1.3.14
   H2O + UDP-N-acetylglucosamine => UDP + N-Acetyl-D-mannosamine  (cytosol)

3. UDP-N-acetyl-D-glucosamine 2-epimerase (rxn00297_c0), EC 5.1.3.14
   UDP-N-acetylglucosamine <=> UDP-N-acetyl-D-mannosamine  (cytosol)
   Genes: CP001820_1_1542

4. N-acetyl-D-mannosamine N-acetylmannosaminohydrolase (rxn01953_c0), EC 5.1.3.14
   H2O + UDP-N-acetyl-D-mannosamine => UDP + N-Acetyl-D-mannosamine  (cytosol)
   Genes: CP001820_1_1542

5. UDP-N-acetyl-D-glucosamine:undecaprenyl-phosphate N-acetyl-D-glucosamine phosphotransferase (rxn08040_c0), EC 2.7.8.33
   UDP-N-acetylglucosamine + Undecaprenylphosphate <=> UMP + Undecaprenyl diphospho N-acetyl-glucosamine  (cytosol)
   Genes: CP001820_1_1543